Glyoxylate and dicarboxylate metabolism - Janthinobacterium sp. Marseille
KEGG pathway mms00630
Organism: Janthinobacterium sp. Marseille (Prokaryotes > Bacteria > Betaproteobacteria > Janthinobacterium)
The steps and any description are KEGG's general ones. This genome's genes are matched to them by orthology.
Only part of this genome's gene assignments is listed here.
Class: Metabolism > Carbohydrate metabolism

[Glyoxylate cycle (module M00012, complete in this genome)]
Step 1: Acetyl-CoA + Oxaloacetate <=> Citrate. Citrate + CoA <=> Acetyl-CoA + H2O + Oxaloacetate (R00351, EC 2.3.3.1, 2.3.3.5). Catalysed by citrate synthase: gltA (mma_1511); 2-methylcitrate synthase: prpC (mma_3488).
Step 2: Citrate <=> cis-Aconitate. Citrate <=> cis-Aconitate + H2O (R01325, EC 4.2.1.3). Catalysed by aconitate hydratase A / 2-methylisocitrate dehydratase: acnA (mma_1501).
Step 3: cis-Aconitate <=> Isocitrate. Isocitrate <=> cis-Aconitate + H2O (R01900, EC 4.2.1.3). Catalysed by aconitate hydratase A / 2-methylisocitrate dehydratase: acnA.
Step 4: Isocitrate => Glyoxylate. Isocitrate <=> Succinate + Glyoxylate (R00479, EC 4.1.3.1). Catalysed by isocitrate/methylisocitrate lyase: aceA (mma_1943).
Step 5: Acetyl-CoA + Glyoxylate <=> (S)-Malate. (S)-Malate + CoA <=> Acetyl-CoA + H2O + Glyoxylate (R00472, EC 2.3.3.9). Catalysed by malate synthase: aceB (mma_1942).
Step 6: (S)-Malate <=> Oxaloacetate. (S)-Malate + NAD+ <=> Oxaloacetate + NADH + H+ (R00342, EC 1.1.1.37). Catalysed by malate dehydrogenase: mdh (mma_1504).

[Further reactions]
* Acetyl-CoA => Acetoacetyl-CoA. 2 Acetyl-CoA <=> CoA + Acetoacetyl-CoA (R00238, EC 2.3.1.9). Catalysed by acetyl-CoA C-acetyltransferase: atoB (mma_0555).
* Acetoacetyl-CoA => (R)-3-Hydroxybutanoyl-CoA. (R)-3-Hydroxybutanoyl-CoA + NADP+ <=> Acetoacetyl-CoA + NADPH + H+ (R01977, EC 1.1.1.36). Catalysed by acetoacetyl-CoA reductase: phbB (mma_0556).
* (2S)-Ethylmalonyl-CoA <=> (2R)-Ethylmalonyl-CoA (R09979, EC 5.1.99.1). Catalysed by methylmalonyl-CoA/ethylmalonyl-CoA epimerase: mma_1881.
* (S)-Methylmalonyl-CoA => (R)-Methylmalonyl-CoA. (R)-Methylmalonyl-CoA <=> (S)-Methylmalonyl-CoA (R02765, EC 5.1.99.1). Catalysed by methylmalonyl-CoA/ethylmalonyl-CoA epimerase: mma_1881.
* 2-Phosphoglycolate => Glycolate. 2-Phosphoglycolate + H2O <=> Glycolate + Orthophosphate (R01334, EC 3.1.3.18). Catalysed by phosphoglycolate phosphatase: gph1 (mma_0236), gph2 (mma_1348).
* Glycolate + Oxygen <=> Glyoxylate + Hydrogen peroxide (R00475, EC 1.1.3.15). Catalysed by glycolate dehydrogenase FAD-linked subunit: glcD1 (mma_0335); glycolate dehydrogenase FAD-binding subunit: glcE (mma_0336); glycolate dehydrogenase iron-sulfur subunit: glcF (mma_0337).
* Hydrogen peroxide => Oxygen. 2 Hydrogen peroxide <=> Oxygen + 2 H2O (R00009, EC 1.11.1.6). Catalysed by catalase: katE (mma_2184).
* Glyoxylate + L-Glutamate => 2-Oxoglutarate + Glycine. Glycine + 2-Oxoglutarate <=> Glyoxylate + L-Glutamate (R00372, EC 2.6.1.44, 2.6.1.-). Catalysed by alanine-glyoxylate transaminase / serine-glyoxylate transaminase / serine-pyruvate transaminase: mma_0436; 2-aminoadipate transaminase: aro8 (mma_0702).
* Glyoxylate => Glycine. L-Alanine + Glyoxylate <=> Pyruvate + Glycine (R00369, EC 2.6.1.44, 2.6.1.-). Catalysed by alanine-glyoxylate transaminase / serine-glyoxylate transaminase / serine-pyruvate transaminase: mma_0436; 2-aminoadipate transaminase: aro8.
* Glycine => L-Serine. 5,10-Methylenetetrahydrofolate + Glycine + H2O <=> Tetrahydrofolate + L-Serine (R00945, EC 2.1.2.1). Catalysed by glycine hydroxymethyltransferase: glyA (mma_2443).
* L-Serine + Glyoxylate <=> Hydroxypyruvate + Glycine (R00588, EC 2.6.1.45). Catalysed by alanine-glyoxylate transaminase / serine-glyoxylate transaminase / serine-pyruvate transaminase: mma_0436.
* Hydroxypyruvate => D-Glycerate. D-Glycerate + NAD+ <=> Hydroxypyruvate + NADH + H+ (R01388, EC 1.1.1.81). Catalysed by glyoxylate/hydroxypyruvate/2-ketogluconate reductase: mma_0721.
* Hydroxypyruvate => D-Glycerate. D-Glycerate + NADP+ <=> Hydroxypyruvate + NADPH + H+ (R01392, EC 1.1.1.79, 1.1.1.81). Catalysed by glyoxylate/hydroxypyruvate/2-ketogluconate reductase: mma_0721.
* Glycine => Ammonia. Glycine + Tetrahydrofolate + NAD+ <=> 5,10-Methylenetetrahydrofolate + Ammonia + CO2 + NADH + H+ (R01221, EC 1.4.1.27). Catalysed by dihydrolipoyl dehydrogenase: lpdA (mma_0676), pdhD1 (mma_1514), pdhD2 (mma_3575).
* Glyoxylate => 2-Hydroxy-3-oxopropanoate. 2 Glyoxylate <=> 2-Hydroxy-3-oxopropanoate + CO2 (R00013, EC 4.1.1.47). Catalysed by tartronate-semialdehyde synthase: gcl (mma_0379).
* Formate <=> CO2. Formate + NAD+ <=> H+ + CO2 + NADH (R00519, EC 1.17.1.9). Catalysed by formate dehydrogenase: fdh (mma_3661); formate dehydrogenase major subunit: fdhA1 (mma_0403), fdhA2 (mma_1970), fdsA (mma_3652); formate dehydrogenase iron-sulfur subunit: fdhB2 (mma_1969), fdsB (mma_3653); formate dehydrogenase subunit delta: fdsD (mma_3650); formate dehydrogenase subunit gamma: fdhC (mma_1967), fdnI (mma_3654); formate dehydrogenase beta subunit: fdhB1 (mma_0402).
* Oxalyl-CoA => Formyl-CoA. Oxalyl-CoA <=> Formyl-CoA + CO2 (R01908, EC 4.1.1.8). Catalysed by oxalyl-CoA decarboxylase: oxc (mma_0399).
* Formyl-CoA => Oxalyl-CoA + Formate. Formyl-CoA + Oxalate <=> Formate + Oxalyl-CoA (R07290, EC 2.8.3.16). Catalysed by formyl-CoA transferase: mma_0400, caiB1 (mma_0401), caiB2 (mma_2347), caiB3 (mma_2349).
* Glycolate <=> Glyoxylate. Glycolate + NADP+ <=> Glyoxylate + NADPH + H+ (R00465, EC 1.1.1.79). Catalysed by glyoxylate/hydroxypyruvate/2-ketogluconate reductase: mma_0721.
* Glycolate => Glyoxylate. Glycolate + Acceptor <=> Glyoxylate + Reduced acceptor (R00476, EC 1.1.99.14). Catalysed by glycolate dehydrogenase FAD-linked subunit: glcD1; glycolate dehydrogenase FAD-binding subunit: glcE; glycolate dehydrogenase iron-sulfur subunit: glcF.
* Hydroxypyruvate <=> 2-Hydroxy-3-oxopropanoate (R01394, EC 5.3.1.22). Catalysed by hydroxypyruvate isomerase: gip (mma_0380).
* D-Glycerate <=> 2-Hydroxy-3-oxopropanoate. D-Glycerate + NAD+ <=> 2-Hydroxy-3-oxopropanoate + NADH + H+ (R01745, EC 1.1.1.60). Catalysed by 2-hydroxy-3-oxopropionate reductase: garR1 (mma_0270), garR2 (mma_0381).
* D-Glycerate <=> 2-Hydroxy-3-oxopropanoate. D-Glycerate + NADP+ <=> 2-Hydroxy-3-oxopropanoate + NADPH + H+ (R01747, EC 1.1.1.60). Catalysed by 2-hydroxy-3-oxopropionate reductase: garR1, garR2.
* D-Glycerate => 2-Phospho-D-glycerate. D-Glycerate + ATP <=> 2-Phospho-D-glycerate + ADP (R08572, EC 2.7.1.165). Catalysed by glycerate 2-kinase: ttuD (mma_0382).
* Acetate => Acetyl-CoA. ATP + Acetate + CoA <=> AMP + Diphosphate + Acetyl-CoA (R00235, EC 6.2.1.1). Catalysed by acetyl-CoA synthetase: acs (mma_0882).
* 4-Hydroxy-2-oxoglutarate <=> Pyruvate + Glyoxylate (R00470, EC 4.1.3.42). Catalysed by 2-dehydro-3-deoxyphosphogluconate aldolase / (4S)-4-hydroxy-2-oxoglutarate aldolase: eda (mma_2310).
* N-Formylderivatives => Formate. Formamide + H2O <=> Formate + Ammonia (R00524, EC 3.5.1.49). Catalysed by formamidase: fmdA (mma_1893).
* N-Formylderivatives => Formate. 10-Formyltetrahydrofolate + H2O <=> Formate + Tetrahydrofolate (R00944, EC 3.5.1.10). Catalysed by formyltetrahydrofolate deformylase: purU (mma_1130).
* meso-Tartaric acid <=> 2-Hydroxy-3-oxosuccinate. meso-Tartaric acid + NAD+ <=> 2-Hydroxy-3-oxosuccinate + NADH + H+ (R02545, EC 1.1.1.93). Catalysed by tartrate dehydrogenase/decarboxylase / D-malate dehydrogenase: ttuC (mma_1237).
* (R,R)-Tartaric acid <=> 2-Hydroxy-3-oxosuccinate. (R,R)-Tartaric acid + NAD+ <=> 2-Hydroxy-3-oxosuccinate + NADH + H+ (R06180, EC 1.1.1.93). Catalysed by tartrate dehydrogenase/decarboxylase / D-malate dehydrogenase: ttuC.

[Modules complete in this genome]
* Glyoxylate cycle (M00012)
